Riboflavin metabolism in Clostridioides difficile 630
Subsystem of Clostridium difficile 630 (csbl/Jenior_CdifficileGENRE_2021), a genome-scale metabolic model of Clostridioides difficile 630. It holds 10 reactions and 8 genes.
The model file names no subsystems; reactions are grouped by the subsystem or pathway that their identifiers have in BiGG, VMH, KEGG or MetaCyc, so a group may be only a fragment of its pathway.

reaction | equation | compartment | EC | gene rule | PMID
rxn05040_c: D-ribulose 5-phosphate formate-lyase (L-3,4-dihydroxybutan-2-one 4-phosphate-forming) | D-Ribulose5-phosphate -> Formate + H+ + 3-4-dihydroxy-2-butanone4-phosphate | cytosol | 4.1.99.12 | 272563_._8_._peg_._1776 and 272563_._8_._peg_._1776 | -
rxn03080_c: 5-amino-6-(D-ribitylamino)uracil butanedionetransferase | 4--1-D-Ribitylamino-5-aminouracil + 3-4-dihydroxy-2-butanone4-phosphate <-> 2 H2O + Phosphate + H+ + 6-7-Dimethyl-8--1-D-ribityllumazine | cytosol | 2.5.1.78 | 272563_._8_._peg_._1775 | -
rxn00048_c: 6,7-Dimethyl-8-(1-D-ribityl)lumazine:6,7-dimethyl-8-(1-D-ribityl)lumazine 2,3-butanediyltransferase | H+ + 2 6-7-Dimethyl-8--1-D-ribityllumazine -> Riboflavin + 4--1-D-Ribitylamino-5-aminouracil | cytosol | 2.5.1.9 | 272563_._8_._peg_._1777 | -
rxn00392_c: ATP:riboflavin 5'-phosphotransferase | ATP + Riboflavin -> ADP + FMN + H+ | cytosol | 2.7.1.26 | 272563_._8_._peg_._1382 and 272563_._8_._peg_._1382 | -
rxn00122_c: ATP:FMN adenylyltransferase | ATP + FMN -> PPi + FAD | cytosol | 2.7.7.2 | 272563_._8_._peg_._1382 and 272563_._8_._peg_._1382 | -
rxn30210_c: FAD synthetase | ATP + FMN -> PPi + FAD | cytosol | 2.7.7.2 | 272563_._8_._peg_._1382 and 272563_._8_._peg_._1382 | -
rxn00300_c: GTP 7,8-8,9-dihydrolase (diphosphate-forming) | 3 H2O + GTP -> PPi + Formate + 3 H+ + 2,5-Diamino-6-(5'-phosphoribosylamino)-4-pyrimidineone | cytosol | 3.5.4.25 | 272563_._8_._peg_._1776 | -
rxn02475_c: 2,5-Diamino-6-hydroxy-4-(5-phosphoribosylamino)-pyrimidine 2-aminohydrolase | H2O + H+ + 2,5-Diamino-6-(5'-phosphoribosylamino)-4-pyrimidineone -> NH3 + 5-Amino-6--5-phosphoribosylaminouracil | cytosol | 3.5.4.26 | (272563_._8_._peg_._1778 and 272563_._8_._peg_._1778) or (272563_._8_._peg_._1740 or 272563_._8_._peg_._2189 or 272563_._8_._peg_._3332) | -
rxn02474_c: 5-amino-6-(5-phosphoribitylamino)uracil:NADP+ 1'-oxidoreductase | NADP + 5-Amino-6--5-phosphoribitylaminouracil <-> NADPH + H+ + 5-Amino-6--5-phosphoribosylaminouracil | cytosol | 1.1.1.193 | 272563_._8_._peg_._1778 or 272563_._8_._peg_._1778 | -
rxn05039_c: pyrimidine phosphatase | H2O + 5-Amino-6--5-phosphoribitylaminouracil -> Phosphate + 4--1-D-Ribitylamino-5-aminouracil | cytosol | 3.1.3.-, 3.1.3.104 | - | -

Genes: 272563_._8_._peg_._1776, 272563_._8_._peg_._1382, 272563_._8_._peg_._1775, 272563_._8_._peg_._1777, 272563_._8_._peg_._1778, 272563_._8_._peg_._1740, 272563_._8_._peg_._2189, 272563_._8_._peg_._3332